One subsystem of 887712.6 (emmamglass/PATHGENN), a genome-scale metabolic model of Chlamydia trachomatis L2c: 10 reactions and 15 genes.
The model file names no subsystems; reactions are grouped by the subsystem or pathway that their identifiers have in BiGG, VMH, KEGG or MetaCyc, so a group may be only a fragment of its pathway.
Gene identifiers with a prefix, such as cto:CTL2C_398, appear to be sequence matches in KEGG and can belong to other species.

- Lecithin + H2O <-> Choline + H+ + 1,2-diacyl-sn-glycerol 3-phosphate in the cytosol. Phosphatidylcholine phosphatidohydrolase (EC 3.1.4.4), encoded by cto:CTL2C_398 or ctrr:L225667R_00158.
- Phosphatidylethanolamine + H2O <-> 1,2-diacyl-sn-glycerol 3-phosphate + H+ + Aminoethanol in the cytosol. Phosphatidylethanolamine phosphatidohydrolase (EC 3.1.4.4), encoded by cto:CTL2C_398 or ctrr:L225667R_00158.
- CTP + 1,2-diacyl-sn-glycerol 3-phosphate <-> PPi + CDP-diacylglycerol in the cytosol. CTP:phosphatidate cytidyltransferase (EC 2.7.7.41), encoded by ctrp:L11322_00471.
- CDP-diacylglycerol + Glycerol-3-phosphate <-> Phosphatidylglycerophosphate + CMP + H+ in the cytosol. CDPdiacylglycerol:sn-glycerol-3-phosphate 3-phosphatidyltransferase (EC 2.7.8.5), encoded by ctr:CT_797 or ctrp:L11322_00521.
- 2 Phosphatidylglycerol <-> Glycerol + Cardiolipin in the cytosol. cardiolipin synthase (EC 2.7.8.-), encoded by cpec:CPE3_0550 or ctjs:CTRC122_00840 or cmur:Y015_02245 or pola:BXQ17_05725 or ctfw:SWFP_1671.
- ps_BS + H+ <-> CO2 + Phosphatidylethanolamine in the cytosol. Phsophatidyl-L-serine carboxy-lyase (EC 4.1.1.65), encoded by ctr:CT_699 or lkm:EFP84_03570 or lst:LSS_02669.
- L-1-Lysophosphatidylethanolamine + Acyl-[acyl-carrier protein] <-> Phosphatidylethanolamine + ACP in the cytosol. 2-Acyl-sn-glycero-3-phosphoethanolamine O-acyltransferase (EC 2.3.1.40), encoded by ney:NCS13_1_1792.
- NAD + Glycerol-3-phosphate <-> NADH + H+ + Glycerone-phosphate in the cytosol. 1.1.1.8-RXN (EC 1.1.1.94), encoded by ctr:CT_714.
- NADP + Glycerol-3-phosphate <-> NADPH + H+ + Glycerone-phosphate in the cytosol. Glycerol-3-Phosphate Dehydrogenase (Nad(P)+)-(Nadp) (EC 1.1.1.94), encoded by ctr:CT_714.
- A + (2S)-2,3-bis{[(3R,7R,11R)-3,7,11,15-tetramethylhexadecyl]oxy}propyl phosphate <-> 2,3-Bis-O-(geranylgeranyl)glycerol 1-phosphate + AH2 in the cytosol. 2,3-bis-(O-phytanyl)-sn-glycerol 1-phosphate:acceptor oxidoreductase (EC 1.3.99.34), no gene assigned.

Subsystem: Glycerophospholipid metabolism